iNJ661 (mtefagh/sparseQFCA.jl): Fatty Acid Metabolism
Organism: Mycobacterium tuberculosis H37Rv
17 reactions and 151 genes.
The model file names no subsystems; reactions are grouped by the subsystem or pathway that their identifiers have in BiGG, VMH, KEGG or MetaCyc, so a group may be only a fragment of its pathway.

- H+ + Malonyl CoA C24H33N7O19P3S → Acetyl-CoA + CO2 in the cytosol. Malonyl-CoA Decarboxylase cytoplasmic (EC 4.1.1.9), encoded by mbtK.
- Acetyl-CoA + 8 H+ + 3 Malonyl CoA C24H33N7O19P3S + 6 NADPH + 3.09839 Reduced thioredoxin + 3.09839 UDP C9H11N2O12P2 → 3 CO2 + 4 CoA + 3.09839 DUDP C9H11N2O11P2 + 5.09839 H2O + 6 NADP+ + Octanoate (n-C8:0) + 3.09839 Oxidized thioredoxin in the cytosol. Fatty acid synthase  n C80   lumped reaction (EC 2.3.1.85), encoded by fabG2 and inhA and fas and pks15 and nrdZ and nrdF1.
- 9 H+ + 3 Malonyl CoA C24H33N7O19P3S + 6 NADPH + Octanoate (n-C8:0) + 9.82876 Reduced thioredoxin + 9.82876 UDP C9H11N2O12P2 → 3 CO2 + 3 CoA + 9.82876 DUDP C9H11N2O11P2 + 12.8288 H2O + 6 NADP+ + 9.82876 Oxidized thioredoxin + Tetradecanoate (n-C14:0) in the cytosol. Fatty acid synthase  n C100 (EC 2.3.1.85), encoded by fabG2 and inhA and fas and pks15 and fabG2 and inhA and fas and pks15 and fabG2 and inhA and fas and pks15 and nrdZ and nrdF1.
- 4 H+ + Malonyl CoA C24H33N7O19P3S + 3 NADPH + O2 + 3.54399 Reduced thioredoxin + Tetradecanoate (n-C14:0) + 3.54399 UDP C9H11N2O12P2 → CO2 + CoA + 3.54399 DUDP C9H11N2O11P2 + 6.54399 H2O + Hexadecenoate (n-C16:1) + 3 NADP+ + 3.54399 Oxidized thioredoxin in the cytosol. Fatty acid synthase  n C161, encoded by fabG2 and inhA and fas and pks15 and nrdZ and nrdF1.
- ATP C10H12N5O13P3 + 8 CoA + 6 FAD + 4.85809 H2O + Hexadecenoate (n-C16:1) + 7 NAD+ + 2.14191 Reduced thioredoxin + 2.14191 UDP C9H11N2O12P2 → 8 Acetyl-CoA + AMP C10H12N5O7P + 2.14191 DUDP C9H11N2O11P2 + 6 FADH2 + 7 H+ + 7 NADH + Diphosphate + 2.14191 Oxidized thioredoxin in the cytosol. FAO11, encoded by fadB2 and Rv0859 and fadB and fadA4 and nrdZ and nrdF1.
- 1.59745 1-hexadecanoyl-sn-glycerol 3-phosphate [cytosol] + 133.128 Meso-2,6-Diaminoheptanedioate [cytosol] + 2.22045e-16 2-C-methyl-D-erythritol 4-phosphate [cytosol] + 1.65892 C'-(3-Indolyl)-glycerol 3-phosphate [cytosol] + N-((R)-4-Phosphopantothenoyl)-L-cysteine [cytosol] + 76.9406 Acyl phosphatidylinositol mannoside di-mannose (tuberculosis) [cytosol] + 28.2878 Acyl phosphatidylinositol mannoside tri-mannose (tuberculosis) [cytosol] + 12.1074 PIM2 [cytosol] + 4.98174 PIM3 [cytosol] + 9.90744 PIM4 [cytosol] + 29.6165 PIM5 [cytosol] + 22.5279 Acetoacetate [cytosol] + 45.0559 Acetyl-CoA [cytosol] + 0.766989 N-Acetyl-D-glucosamine 1-phosphate [cytosol] + N-Acetyl-L-glutamate [cytosol] + 69.5006 L-Alanine [cytosol] + 139.707 D-Alanyl-D-alanine [cytosol] + 342.472 S-Adenosyl-L-methionine [cytosol] + 1088.29 D Arabinose C5H10O5 [cytosol] + 0.00102413 Arachidic acid [cytosol] + 0.0078669 L-Arginine [cytosol] + 3.00786 L-Aspartate [cytosol] + 614.019 ATP C10H12N5O13P3 [cytosol] + 67.6826 (R)-3-Hydroxybutanoate [cytosol] + 7.68053 Cdp diacylglycerol (C16:0, C19:0) [cytosol] + 11.2446 Cdp diacylglycerol (C19:0, C19:0) [cytosol] + 9.07107 CDP-1,2-dihexadecanoylglycerol [cytosol] + 59.688 Carboxy hexacosanoyl-CoA [cytosol] + 23.5279 Chorismate [cytosol] + Citrate [cytosol] + 2.26097 CTP C9H12N3O14P3 [cytosol] + 0.00143728 L-Cysteine [cytosol] + 0.000228136 DAMP C10H12N5O6P [cytosol] + 0.0004353 DCMP C9H12N3O7P [cytosol] + 167.573 Decaprenylphosphoryl-beta-D-arabinofuranose [cytosol] + 62.2191 (E,E,E,E,E,E,E,Z,Z) decaprenyl mannose phosphate [cytosol] + 9.86076e-32 (E,E,E,E,E,E,E,Z,Z) Decaprenyl diphosphate [cytosol] + 13.8707 Dimethylallyl diphosphate [cytosol] + 178.647 DTDP-L-rhamnose [cytosol] + 21.0813 DTTP C10H13N2O14P3 [cytosol] + 44.7954 DUMP C9H11N2O8P [cytosol] + D-Erythrose 4-phosphate [cytosol] + 0.61671 D-Fructose 6-phosphate [cytosol] + 5-Formamido-1-(5-phospho-D-ribosyl)imidazole-4-carboxamide [cytosol] + 42.0355 Farnesyl diphosphate [cytosol] + 21.0813 D-Glucose 1-phosphate [cytosol] + 6.54102 D-Glucose 6-phosphate [cytosol] + 222.907 GDP-D-mannose [cytosol] + 0.0106589 D-Glucose [cytosol] + 2.20985 L-Glutamine [cytosol] + L-Glutamate 5-semialdehyde [cytosol] + 66.9066 D-Glutamate [cytosol] + 1.36731 L-Glutamate [cytosol] + 0.0219387 Glycine [cytosol] + 30.3236 Glycerol 3-phosphate [cytosol] + 0.015918 GMP C10H12N5O8P [cytosol] + 0.00809356 GTP C10H12N5O14P3 [cytosol] + Bicarbonate [cytosol] + 142.273 Hexadecanoate (n-C16:0) [cytosol] + 0.000714721 Hexadecenoate (n-C16:1) [cytosol] + 18.4481 Hexacosanoate n C260 C26H51O2 [cytosol] + 2.22045e-16 Hexacosanoyl CoA n C260CoA C47H82N7O17P3S [cytosol] + 0.00265355 L-Histidine [cytosol] + 84.7675 Hepta-methyl triacontanoic acid (C30:0, plus 7 methyl branches) [cytosol] + 0.00573155 L-Isoleucine [cytosol] + 4.02012 Myo-Inositol [cytosol] + 474.991 Isopentenyl diphosphate [cytosol] + 20.0327 Keto meroacid ACP [cytosol] + 1.77636e-15 Cyclopropanated keto-meroacid ACP (1 cyclopropane ring) [cytosol] + 1.77636e-15 Cyclopropanated keto-meroacid AMP (2 cyclopropane rings) [cytosol] + 44.4693 Keto mycolate (2 cyclopropanated rings) [cytosol] + 0.0133736 L-Leucine [cytosol] + 187.004 L-Lysine [cytosol] + 255.208 Malonyl-[acyl-carrier protein] [cytosol] + 3.54893 Malonyl CoA C24H33N7O19P3S [cytosol] + 1.297 D-Mannose 6-phosphate [cytosol] + 0.000512195 Methyl behenic acid [cytosol] + 1.00228 L-Methionine [cytosol] + 703.805 Mannose capped hexa arabinofuranoside [cytosol] + 17.8323 Keto mycolate (1 cyclopropanated rings) [cytosol] + 18.8842 5,10-Methylenetetrahydrofolate [cytosol] + 284.087 (S)-Methylmalonyl-CoA [cytosol] + 24.112 Methoxy meroacid ACP [cytosol] + 17.9224 Methoxy mycolate (1 cyclopropanated ring) [cytosol] + 0.600811 10-methylstearic acid [cytosol] + 11.2925 10methyl stearyoyl-ACP [cytosol] + 135.01 Mycolate (2 cyclopropanated rings) [cytosol] + 23.2669 NADH [cytosol] + 1165.05 NADPH [cytosol] + 1.77636e-15 Nitrite [cytosol] + 312.708 O2 [cytosol] + 59.4912 Octadecanoate (n-C18:0) [cytosol] + 0.000643445 Octadecenoate (n-C18:1) [cytosol] + 44.0176 Octanoate (n-C8:0) [cytosol] + 46.5984 Octadecenoyl-CoA (n-C18:1CoA) [cytosol] + 211.903 Octa-methyl tetracontatricosanoic acid (C34:0, 8 methyl-branched carbons) [cytosol] + Ornithine [cytosol] + 1.00047 1,2-dihexadecanoyl-sn-glycerol 3-phosphate [cytosol] + 8.58376 3'-Phosphoadenylyl sulfate [cytosol] + 1.78354e-05 Phthiocerol dimycocerosate A (Mtb) [cytosol] + 0.000265309 Phosphatidylethanolamine (dihexadecanoyl, n-C16:0) [cytosol] + 3.46904 Phosphoenolpyruvate [cytosol] + 18.6411 Phosphatidylglycerol (hexadecanoyl, methylstearoyl) [cytosol] + 0.000421581 Phenol palmitic acid [cytosol] + 51.2802 Palmitoyl-CoA (n-C16:0CoA) [cytosol] + 55.1782 Phenol phthiocerol dimycocerosate (Mtb) [cytosol] + 0.0090179 L-Proline [cytosol] + 8277.69 5-Phospho-alpha-D-ribose 1-diphosphate [cytosol] + Alpha-D-Ribose 5-phosphate [cytosol] + 0.00141919 D-Ribose [cytosol] + 2.79288 D-Ribulose 5-phosphate [cytosol] + 67.6826 Salicylate [cytosol] + 43.6215 L-Serine [cytosol] + 6.66134e-16 Sulfate [cytosol] + 5 Succinyl-CoA [cytosol] + 5.05118e-17 Succinic semialdehyde [cytosol] + 1065.02 Tetra-arabinofuranoside [cytosol] + 157.901 Trehalose dimycolate (alpha mycolate + methoxymycolate) [cytosol] + 88.9684 Trehalose dimycolate (alpha mycolate + methoxymycolate) [cytosol] + 89.2096 Trehalose dimycolate (alpha mycolate + ketomycolate) [cytosol] + 46.6073 L-Threonine [cytosol] + 216.231 Tri-methyl lignoceric acid [cytosol] + 73.5305 Reduced thioredoxin [cytosol] + 489.939 Trehalose [cytosol] + 48.8758 Trehalose 2 sulfate [cytosol] + 19.1853 L-Tryptophan [cytosol] + 0.000796581 Tetradecanoate (n-C14:0) [cytosol] + 0.00207465 L-Tyrosine [cytosol] + 4.44089e-16 Undecaprenyl-diphospho-N-acetylmuramoyl-L-alanyl-D-glutamyl-L-lysyl-D-alanyl-D-alanine [cytosol] + 0.175993 Undecaprenyl-diphospho-N-acetylmuramoyl-(N-acetylglucosamine)-L-alanyl-D-glutamyl-L-lysyl-D-alanyl-D-alanine [cytosol] + 0.175993 Undecaprenyl-diphospho-N-acetylmuramoyl-(N-acetylglucosamine)-L-alanyl-gamma-D-glutamyl-L-lysyl-D-alanyl-D-alanine [cytosol] + 229.797 UDP-N-acetyl-D-glucosamine [cytosol] + 71.2333 UDP-N-acetylmuramoyl-L-alanyl-D-glutamate [cytosol] + 67.0052 UDP-N-acetylmuramate [cytosol] + 227.539 Undecaprenyl phosphate [cytosol] + 3.36493 UDPglucose [cytosol] + 3.31273 UDPgalactose [cytosol] + 2678.18 UDP-D-galacto-1,4-furanose [cytosol] + 4.51905e-12 UDP-N-acetylmuramoyl-L-alanyl-D-gamma-glutamyl-meso-2,6-diaminopimelate [cytosol] + 0.00809356 Uridine [cytosol] + 30.6635 UTP C9H11N2O15P3 [cytosol] + 0.0134469 L-Valine [cytosol] + 8278.69 Xanthine [cytosol] → 1-Pyrroline-5-carboxylate [cytosol] + 5-O-(1-Carboxyvinyl)-3-phosphoshikimate [cytosol] + 2.22045e-16 4-(cytidine 5'-diphospho)-2-C-methyl-D-erythritol [cytosol] + D-4'-Phosphopantothenate [cytosol] + 310.646 ACP [cytosol] + 0.99989 Acyl phosphatidylinositol mannoside (tuberculosis) [cytosol] + 53.9479 Acyl phosphatidylinositol mannoside tetra-mannose (tuberculosis) [cytosol] + 51.2801 Di-acyl phosphatidylinositol mannoside di-mannose (tuberculosis) [cytosol] + 3.01999 PIM1 [cytosol] + 56.6126 PIM6 [cytosol] + 22.5279 Acetoacetyl-CoA [cytosol] + N2-Acetyl-L-ornithine [cytosol] + 544.698 ADP C10H12N5O10P2 [cytosol] + 343.472 S-Adenosyl-L-homocysteine [cytosol] + 2 2-Oxoglutarate [cytosol] + D-Alanine [cytosol] + 48.6031 AMP C10H12N5O7P [cytosol] + 6.66134e-16 Adenosine 5'-phosphosulfate [cytosol] + 89.372 Arabinan-arabinofuranose-galactofuranosyl(30)-rhamanosyl-N-acetylglucosamyl-undecaprenyl diphosphate (M tb) [cytosol] + 0.996884 L-Asparagine [cytosol] + L-Aspartate 4-semialdehyde [cytosol] + L-Citrulline [cytosol] + 11.1502 Cardiolipin (dihexadecanoyl, dimethylstearoyl) [cytosol] + 29.2408 CMP C9H12N3O8P [cytosol] + 703.003 CO2 [cytosol] + 473.73 CoA [cytosol] + Cytidine [cytosol] + 18.7088 DADP C10H12N5O9P2 [cytosol] + 229.792 (E,E,E,E,E,E,E,Z,Z) decaprenyl phosphate [cytosol] + 7.81597e-14 DGDP C10H12N5O10P2 [cytosol] + 9.8105 DGMP C10H12N5O7P [cytosol] + 199.729 DTDP C10H13N2O11P2 [cytosol] + 17.884 DTMP C10H13N2O8P [cytosol] + 41.8326 DUDP C9H11N2O11P2 [cytosol] + 31.0893 DUTP C9H11N2O14P3 [cytosol] + 43.6121 Iron(III) chelated carboxymycobactin T (R=8 carbon, final carbon is carboxyl group) [cytosol] + 0.397945 Glyceraldehyde 3-phosphate [cytosol] + 1.17406 D-Galactose [cytosol] + 0.206051 D-Glucosamine 6-phosphate [cytosol] + 213.104 GDP C10H12N5O11P2 [cytosol] + 11.1489 Glycerol [cytosol] + 1.26097 1-hydroxy-2-methyl-2-(E)-butenyl 4-diphosphate [cytosol] + 5381.8 H2O [cytosol] + 1381.69 H+ [cytosol] + 19.184 H+ [extracellular space] + Isocitrate [cytosol] + 0.739 IMP C10H11N4O8P [cytosol] + 1.65892 Indole [cytosol] + 1.77636e-15 Cyclopropanated keto-meroacid ACP (2 cyclopropane rings) [cytosol] + L-Lactate [cytosol] + 1.02043 D-Mannose 1-phosphate [cytosol] + 0.681014 D-Mannose [cytosol] + 46.5983 Mycobactin S [cytosol] + 4.44089e-16 Alpha meroacid ACP [cytosol] + 55.1781 Phenolic glycolipid (Mtb) [cytosol] + 4.02012 1D-myo-Inositol 1-phosphate [cytosol] + 3.55271e-15 Methoxy mycolate (2 cyclopropanated rings) [cytosol] + 23.2669 NAD+ [cytosol] + 1165.05 NADP+ [cytosol] + 1.77636e-15 Ammonium hydroxide [cytosol] + 1.59701 1,2-sn-glycerol 3-phosphate [cytosol] + 5.34713 1,2-sn-glycerol 3-phosphate [cytosol] + 8.58376 Adenosine 3',5'-bisphosphate [cytosol] + 52.2229 Penta-acyl trehalose [cytosol] + 3.4646 Peptidoglycan subunit (for Mycobacterium tuberculosis) [cytosol] + 3.4646 Peptidoglycan subunit (for Mycobacterium tuberculosis) [cytosol] + 10.0706 Phosphatidylglycerol (dihexadecanoyl, n-C16:0) [cytosol] + 11.2442 Phosphatidylglycerol (dimethylstearoyl, C19:0) [cytosol] + 0.996857 L-Phenylalanine [cytosol] + 550.086 Phosphate [cytosol] + 8826.21 Diphosphate [cytosol] + 18.267 Pyruvate [cytosol] + 57.459 Sulfonated tetra-acyl trehalose [cytosol] + 5.05118e-17 Succinate [cytosol] + 55.5535 Tetra-acyl trehalose [cytosol] + 18.8842 5,6,7,8-Tetrahydrofolate [cytosol] + 1.93872e-16 L-Threonine [extracellular space] + 59.0695 Tetramycolyl hexaarabinoside (tdm1 + tdm2 +tre) (Mtb) [cytosol] + 59.3917 Tetramycolyl hexaarabinoside (tdm1 + tdm3 + tre) (Mtb) [cytosol] + 59.1766 Tetramycolyl hexaarabinoside (tdm1 + tdm4 + tre) (Mtb) [cytosol] + 59.5542 Tetramycolyl hexaarabinoside (tdm2 + tdm3 + tre) (Mtb) [cytosol] + 73.5305 Oxidized thioredoxin [cytosol] + 0.600595 Alpha,alpha'-Trehalose 6-phosphate [cytosol] + 19.184 L-Tryptophan [extracellular space] + 4.44089e-16 UDP-N-acetylmuramoyl-L-alanyl-gamma-D-glutamyl-L-lysine [cytosol] + 66.2586 Undecaprenyl-diphospho-N-acetylmuramoyl-(N-acetylglucosamine)-L-ala-D-glu-meso-2,6-diaminopimeloyl-D-ala-D-ala [cytosol] + 2.22045e-16 UDP-N-acetylmuramoyl-L-alanine [cytosol] + 61.2975 Undecaprenyl diphosphate [cytosol] + 2839.99 UDP C9H11N2O12P2 [cytosol] + 66.8689 Undecaprenyl-diphospho-N-glycolylmuramoyl-(N-acetylglucosamine)-L-ala-D-glu-meso-2,6-diaminopimeloyl-D-ala-D-ala [cytosol] + 197.557 UMP C9H11N2O9P [cytosol] + 8278.95 Xanthosine 5'-phosphate [cytosol]. AACPS10, encoded by Rv3815c and fadA4 and accD5 and accD5 and rfe and argB and ilvN and ilvX and acn and argD and embC and embA and embB and aftA and plsC and plsC and argC and alr and asd and asnB and panD and ask and carA and ispE and pgsA1 and Rv1885c and cdsA and aroG and gmk and ilvD and dfrA and aroB and aroD and idsA1 and coaE and Rv2573 and dxr and dxs2 and fadD23 and fadD23 and fadD32 and fadD32 and fadD32 and fadD32 and fadD32 and fabG2 and inhA and fas and pks15 and fabG2 and inhA and fas and pks15 and pks8 and pks17 and pks8 and pks17 and pks8 and pks17 and pks8 and pks17 and pks8 and pks17 and mas and mas and mas and mas and mas and mas and mas and mas and mas and mas and mas and Rv2957 and pimA and rmlA and plsB1 and glfT2 and galK and galT and Rv0619 and glmS and epiA and murI and gmdA and ppm1 and ppm1 and Rv1086 and purH and guaB1 and guaB3 and guaB2 and ilvC and Rv0694 and manA and Rv2611c and mbtG and mbtF and mbtE and mbtD and mbtC and mbtB and mbtA and mbtG and mbtF and mbtE and mbtD and mbtC and mbtB and mbtA and ispF and ispD and metK and ino1 and far and mutA and mutB and Rv1692 and panB and pcaA and pcaA and pcaA and mmaA2 and mmaA2 and mmaA1 and mmaA1 and mmaA2 and mmaA2 and mmaA2 and pks13 and pks13 and pks13 and pks13 and pks13 and fabG1 and kasA and kasB and fabG1 and kasA and kasB and fabG1 and kasA and kasB and ndkA and nirB and nirD and sirA and wbbL1 and argF and panC and murX and murX and murX and murX and pgsA3 and pgsA3 and pgsA3 and mrsA and coaA and dfp and pheA and pbpB and pbpB and prsA and aroA and kdtB and nrdZ and nrdF1 and nrdF2 and nrdE and nrdZ and nrdF1 and Rv2962c and Rv2958c and cysD and Rv1286 and mbtI and aroE and aroK and gabD2 and rmlC and rmlD and Rv3784 and Rv3737 and thyA and trxB2 and otsB1 and otsB2 and otsA and Rv1373 and trpB and trpA and trpB and trpA and murE and murA and glmU and murG and murG and murG and murD and murC and Rv3818 and murB and Rv2136c and Rv2361c and galE1 and glf and murE and murG and murF and murF and murD and murC and murF and murF and cmk.
- PIM1 + Palmitoyl-CoA (n-C16:0CoA) → Acyl phosphatidylinositol mannoside (tuberculosis) + CoA in the cytosol. MANAT1, encoded by Rv2611c.
- PIM1 + GDP-D-mannose → PIM2 + GDP C10H12N5O11P2 + H+ in the cytosol. G16MTM6, no gene assigned.
- PIM2 + Palmitoyl-CoA (n-C16:0CoA) → Acyl phosphatidylinositol mannoside di-mannose (tuberculosis) + CoA in the cytosol. MANAT2, encoded by Rv2611c.
- ATP C10H12N5O13P3 + 8 CoA + 7 FAD + Hexadecanoate (n-C16:0) + 7 NAD+ + 9.38316 Reduced thioredoxin + 9.38316 UDP C9H11N2O12P2 → 8 Acetyl-CoA + AMP C10H12N5O7P + 9.38316 DUDP C9H11N2O11P2 + 7 FADH2 + 2.38316 H2O + 7 H+ + 7 NADH + Diphosphate + 9.38316 Oxidized thioredoxin in the cytosol. Fatty acid oxidation (n-C16:0), encoded by fadB2 and Rv0859 and fadB and fadA4 and nrdZ and nrdF1.
- 3 H+ + Malonyl CoA C24H33N7O19P3S + 2 NADPH + Octadecanoate (n-C18:0) + 7.73195 Reduced thioredoxin + 7.73195 UDP C9H11N2O12P2 → Arachidic acid + CO2 + CoA + 7.73195 DUDP C9H11N2O11P2 + 8.73195 H2O + 2 NADP+ + 7.73195 Oxidized thioredoxin in the cytosol. FAS200, encoded by fabG2 and inhA and fas and pks15 and nrdZ and nrdF1.
- ATP C10H12N5O13P3 + 7 CoA + 6 FAD + 3.34721 H2O + 6 NAD+ + 2.65279 Reduced thioredoxin + Tetradecanoate (n-C14:0) + 2.65279 UDP C9H11N2O12P2 → 7 Acetyl-CoA + AMP C10H12N5O7P + 2.65279 DUDP C9H11N2O11P2 + 6 FADH2 + 6 H+ + 6 NADH + Diphosphate + 2.65279 Oxidized thioredoxin in the cytosol. Fatty acid oxidation (tetradecanoate), encoded by fadB2 and Rv0859 and fadB and fadA4 and nrdZ and nrdF1.
- 4 H+ + Hexadecanoate (n-C16:0) + Malonyl CoA C24H33N7O19P3S + 3 NADPH + O2 + 1.98959 Reduced thioredoxin + 1.98959 UDP C9H11N2O12P2 → CO2 + CoA + 1.98959 DUDP C9H11N2O11P2 + 4.98959 H2O + 3 NADP+ + Octadecenoate (n-C18:1) + 1.98959 Oxidized thioredoxin in the cytosol. Fatty acid synthase  n C181, encoded by fabG2 and inhA and fas and pks15 and nrdZ and nrdF1.
- ATP C10H12N5O13P3 + 9 CoA + 7 FAD + 7.98171 H2O + 8 NAD+ + Octadecenoate (n-C18:1) + 0.0182908 Reduced thioredoxin + 0.0182908 UDP C9H11N2O12P2 → 9 Acetyl-CoA + AMP C10H12N5O7P + 0.0182908 DUDP C9H11N2O11P2 + 7 FADH2 + 8 H+ + 8 NADH + Diphosphate + 0.0182908 Oxidized thioredoxin in the cytosol. FAO10, encoded by fadB2 and Rv0859 and fadB and fadA4 and nrdZ and nrdF1.
- ATP C10H12N5O13P3 + 9 CoA + 8 FAD + 8 NAD+ + Octadecanoate (n-C18:0) + 9.82876 Reduced thioredoxin + 9.82876 UDP C9H11N2O12P2 → 9 Acetyl-CoA + AMP C10H12N5O7P + 9.82876 DUDP C9H11N2O11P2 + 8 FADH2 + 1.82876 H2O + 8 H+ + 8 NADH + Diphosphate + 9.82876 Oxidized thioredoxin in the cytosol. Fatty acid oxidation (octadecanoate), encoded by fadB2 and Rv0859 and fadB and fadA4 and nrdZ and nrdF1.
- 6.15243e-14 C'-(3-Indolyl)-glycerol 3-phosphate [cytosol] + 17.2238 ATP C10H12N5O13P3 [cytosol] + 1.42109e-14 Farnesyl diphosphate [cytosol] + 6.3228 D-Glucose 6-phosphate [cytosol] + 0.513119 GTP C10H12N5O14P3 [cytosol] + 1.13687e-13 Isopentenyl diphosphate [cytosol] + NADPH [cytosol] + O2 [cytosol] + 31.1313 5-Phospho-alpha-D-ribose 1-diphosphate [cytosol] + 2.22045e-16 L-Serine [cytosol] + 0.510839 Sulfate [cytosol] + Stearoyl-CoA (n-C18:0CoA) [cytosol] + 18.8671 Reduced thioredoxin [cytosol] + 5 L-Tryptophan [cytosol] + 6.3228 UDPglucose [cytosol] + 16.7107 UMP C9H11N2O9P [cytosol] + 0.00228007 Uridine [cytosol] + 16.2143 UTP C9H11N2O15P3 [cytosol] + 31.1313 Xanthine [cytosol] → 16.7129 ADP C10H12N5O10P2 [cytosol] + 0.510839 Adenosine 5'-phosphosulfate [cytosol] + 2.65279 DUDP C9H11N2O11P2 [cytosol] + 16.2143 DUTP C9H11N2O14P3 [cytosol] + 6.15243e-14 Glyceraldehyde 3-phosphate [cytosol] + 0.513119 GDP C10H12N5O11P2 [cytosol] + 20.3522 H2O [cytosol] + 0.32508 H+ [cytosol] + 5 H+ [extracellular space] + 6.13023e-14 Indole [cytosol] + NADP+ [cytosol] + Octadecenoyl-CoA (n-C18:1CoA) [cytosol] + 0.514909 Phosphate [cytosol] + 31.6421 Diphosphate [cytosol] + 18.8671 Oxidized thioredoxin [cytosol] + 6.31873 Alpha,alpha'-Trehalose 6-phosphate [cytosol] + 0.00406953 Trehalose [cytosol] + 5 L-Tryptophan [extracellular space] + 1.42109e-14 Undecaprenyl diphosphate [cytosol] + 20.3829 UDP C9H11N2O12P2 [cytosol] + 31.1313 Xanthosine 5'-phosphate [cytosol]. Stearoyl CoA desaturase  n C180CoA   n C181CoA (EC 1.14.19.1), encoded by desA2 and nrdZ and nrdF1 and cysD and Rv1286 and otsB1 and otsB2 and otsA and trpB and trpA and trpB and trpA and cmk.
- 2.42536 C'-(3-Indolyl)-glycerol 3-phosphate [cytosol] + AMP C10H12N5O7P [cytosol] + 72.9956 ATP C10H12N5O13P3 [cytosol] + 2.03396 DUMP C9H11N2O8P [cytosol] + 1.5 Farnesyl diphosphate [cytosol] + 6.3228 D-Glucose 6-phosphate [cytosol] + 0.236022 GTP C10H12N5O14P3 [cytosol] + 4.48624 H+ [cytosol] + 12 Isopentenyl diphosphate [cytosol] + NADPH [cytosol] + O2 [cytosol] + Palmitoyl-CoA (n-C16:0CoA) [cytosol] + 20.3313 5-Phospho-alpha-D-ribose 1-diphosphate [cytosol] + 2.75696e-16 L-Serine [cytosol] + 0.233741 Sulfate [cytosol] + 32.4286 Reduced thioredoxin [cytosol] + 9.81132 L-Tryptophan [cytosol] + 6.3228 UDPglucose [cytosol] + 71.7256 UMP C9H11N2O9P [cytosol] + 0.00228007 Uridine [cytosol] + 32.4286 UTP C9H11N2O15P3 [cytosol] + 20.3313 Xanthine [cytosol] → 73.7618 ADP C10H12N5O10P2 [cytosol] + 0.233741 Adenosine 5'-phosphosulfate [cytosol] + CoA [cytosol] + 2.03396 DUDP C9H11N2O11P2 [cytosol] + 32.4286 DUTP C9H11N2O14P3 [cytosol] + 2.42536 Glyceraldehyde 3-phosphate [cytosol] + 0.236022 GDP C10H12N5O11P2 [cytosol] + 34.1928 H2O [cytosol] + 9.81132 H+ [extracellular space] + Hexadecenoate (n-C16:1) [cytosol] + 2.42536 Indole [cytosol] + NADP+ [cytosol] + 0.235776 Phosphate [cytosol] + 31.565 Diphosphate [cytosol] + 32.4286 Oxidized thioredoxin [cytosol] + 6.32076 Alpha,alpha'-Trehalose 6-phosphate [cytosol] + 0.00203477 Trehalose [cytosol] + 9.81132 L-Tryptophan [extracellular space] + 1.5 Undecaprenyl diphosphate [cytosol] + 78.0507 UDP C9H11N2O12P2 [cytosol] + 20.3313 Xanthosine 5'-phosphate [cytosol]. Palmitoyl CoA desaturase  n C160CoA   n C161CoA (EC 1.14.19.1), encoded by desA3 and fadD23 and nrdZ and nrdF1 and cysD and Rv1286 and otsB1 and otsB2 and otsA and trpB and trpA and trpB and trpA and cmk.